One subsystem of ecModel_batch (SysBioChalmers/EnzymeConstrained_humanModels), a genome-scale metabolic model of Homo sapiens: 425 reactions and 6 genes (part 1 of 2).

- L-carnitine [cytosol] + O-butanoylcarnitine [mitochondria] → L-carnitine [mitochondria] + O-butanoylcarnitine [cytosol]. HMR_0160, encoded by SLC25A20.
- L-carnitine [mitochondria] + L-octanoylcarnitine [cytosol] → L-carnitine [cytosol] + L-octanoylcarnitine [mitochondria]. HMR_0162, encoded by SLC25A20.
- L-carnitine [cytosol] + O-propanoylcarnitine [mitochondria] → L-carnitine [mitochondria] + O-propanoylcarnitine [cytosol]. HMR_2596, encoded by SLC25A20 or SLC25A29.
- L-carnitine [mitochondria] + O-acetylcarnitine [cytosol] → L-carnitine [cytosol] + O-acetylcarnitine [mitochondria]. HMR_2592, encoded by SLC25A20 or SLC25A29.
- dodecanoylcarnitine [mitochondria] + L-carnitine [cytosol] → dodecanoylcarnitine [cytosol] + L-carnitine [mitochondria]. HMR 2603, encoded by SLC25A20 or SLC25A29 or SLC22A4.
- dodecanoylcarnitine [cytosol] + L-carnitine [mitochondria] → dodecanoylcarnitine [mitochondria] + L-carnitine [cytosol]. (reversible), encoded by SLC25A20 or SLC25A29 or SLC22A4.
- CoA + dodecanoylcarnitine → pmet_HMR_2604 in the mitochondria. (arm), encoded by CRAT or CPT2.
- 7.215e-06 prot_P43155 [extracellular] + pmet_HMR_2604 [mitochondria] → lauroyl-CoA [mitochondria] + L-carnitine [mitochondria]. (No1), encoded by CRAT.
- lauroyl-CoA + L-carnitine → pmet_HMR_2604_REV in the mitochondria. (reversible) (arm), encoded by CRAT or CPT2.
- 7.215e-06 prot_P43155 [extracellular] + pmet_HMR_2604_REV [mitochondria] → CoA [mitochondria] + dodecanoylcarnitine [mitochondria]. (reversible) (No1), encoded by CRAT.
- 0.0057438 prot_P23786 [extracellular] + pmet_HMR_2604_REV [mitochondria] → CoA [mitochondria] + dodecanoylcarnitine [mitochondria]. (reversible) (No2), encoded by CPT2.
- L-carnitine [mitochondria] + malonyl-carnitin [cytosol] → L-carnitine [cytosol] + malonyl-carnitin [mitochondria]. HMR_2600, encoded by SLC25A20 or SLC25A29 or SLC22A4.
- L-carnitine [cytosol] + tridecanoylcarnitine [mitochondria] → L-carnitine [mitochondria] + tridecanoylcarnitine [cytosol]. HMR_2606, encoded by SLC25A20 or SLC25A29 or SLC22A4.
- (9E)-octadecenoylcarnitine [cytosol] + L-carnitine [mitochondria] → (9E)-octadecenoylcarnitine [mitochondria] + L-carnitine [cytosol]. HMR 2667, encoded by SLC25A20 or SLC25A29 or SLC22A4.
- (9E)-octadecenoylcarnitine [mitochondria] + L-carnitine [cytosol] → (9E)-octadecenoylcarnitine [cytosol] + L-carnitine [mitochondria]. (reversible), encoded by SLC25A20 or SLC25A29 or SLC22A4.
- (6Z,9Z)-octadecadienoylcarnitine [cytosol] + L-carnitine [mitochondria] → (6Z,9Z)-octadecadienoylcarnitine [mitochondria] + L-carnitine [cytosol]. HMR 2673, encoded by SLC25A20 or SLC25A29 or SLC22A4.
- (6Z,9Z)-octadecadienoylcarnitine [mitochondria] + L-carnitine [cytosol] → (6Z,9Z)-octadecadienoylcarnitine [cytosol] + L-carnitine [mitochondria]. (reversible), encoded by SLC25A20 or SLC25A29 or SLC22A4.
- (8Z,11Z)-eicosadienoylcarnitine [cytosol] + L-carnitine [mitochondria] → (8Z,11Z)-eicosadienoylcarnitine [mitochondria] + L-carnitine [cytosol]. HMR 2691, encoded by SLC25A20 or SLC25A29 or SLC22A4.
- (8Z,11Z)-eicosadienoylcarnitine [mitochondria] + L-carnitine [cytosol] → (8Z,11Z)-eicosadienoylcarnitine [cytosol] + L-carnitine [mitochondria]. (reversible), encoded by SLC25A20 or SLC25A29 or SLC22A4.
- (5Z,8Z,11Z)-eicosatrienoylcarnitine [cytosol] + L-carnitine [mitochondria] → (5Z,8Z,11Z)-eicosatrienoylcarnitine [mitochondria] + L-carnitine [cytosol]. HMR 2695, encoded by SLC25A20 or SLC25A29 or SLC22A4.
- (5Z,8Z,11Z)-eicosatrienoylcarnitine [mitochondria] + L-carnitine [cytosol] → (5Z,8Z,11Z)-eicosatrienoylcarnitine [cytosol] + L-carnitine [mitochondria]. (reversible), encoded by SLC25A20 or SLC25A29 or SLC22A4.
- (6Z,9Z,12Z,15Z)-octadecatetraenoylcarnitine [cytosol] + L-carnitine [mitochondria] → (6Z,9Z,12Z,15Z)-octadecatetraenoylcarnitine [mitochondria] + L-carnitine [cytosol]. HMR 2715, encoded by SLC25A20 or SLC25A29 or SLC22A4.
- (6Z,9Z,12Z,15Z)-octadecatetraenoylcarnitine [mitochondria] + L-carnitine [cytosol] → (6Z,9Z,12Z,15Z)-octadecatetraenoylcarnitine [cytosol] + L-carnitine [mitochondria]. (reversible), encoded by SLC25A20 or SLC25A29 or SLC22A4.
- (8Z,11Z,14Z,17Z)-eicosatetraenoylcarnitine [cytosol] + L-carnitine [mitochondria] → (8Z,11Z,14Z,17Z)-eicosatetraenoylcarnitine [mitochondria] + L-carnitine [cytosol]. HMR 2718, encoded by SLC25A20 or SLC25A29 or SLC22A4.
- (8Z,11Z,14Z,17Z)-eicosatetraenoylcarnitine [mitochondria] + L-carnitine [cytosol] → (8Z,11Z,14Z,17Z)-eicosatetraenoylcarnitine [cytosol] + L-carnitine [mitochondria]. (reversible), encoded by SLC25A20 or SLC25A29 or SLC22A4.
- (5Z,8Z,11Z,14Z,17Z)-eicosapentaenoylcarnitine [cytosol] + L-carnitine [mitochondria] → (5Z,8Z,11Z,14Z,17Z)-eicosapentaenoylcarnitine [mitochondria] + L-carnitine [cytosol]. HMR 2722, encoded by SLC25A20 or SLC25A29 or SLC22A4.
- (5Z,8Z,11Z,14Z,17Z)-eicosapentaenoylcarnitine [mitochondria] + L-carnitine [cytosol] → (5Z,8Z,11Z,14Z,17Z)-eicosapentaenoylcarnitine [cytosol] + L-carnitine [mitochondria]. (reversible), encoded by SLC25A20 or SLC25A29 or SLC22A4.
- (7Z,10Z,13Z,16Z,19Z)-docosapentaenoylcarnitine [cytosol] + L-carnitine [mitochondria] → (7Z,10Z,13Z,16Z,19Z)-docosapentaenoylcarnitine [mitochondria] + L-carnitine [cytosol]. HMR 2727, encoded by SLC25A20 or SLC25A29 or SLC22A4.
- (7Z,10Z,13Z,16Z,19Z)-docosapentaenoylcarnitine [mitochondria] + L-carnitine [cytosol] → (7Z,10Z,13Z,16Z,19Z)-docosapentaenoylcarnitine [cytosol] + L-carnitine [mitochondria]. (reversible), encoded by SLC25A20 or SLC25A29 or SLC22A4.
- (11Z,14Z,17Z)-eicosatrienoylcarnitine [cytosol] + L-carnitine [mitochondria] → (11Z,14Z,17Z)-eicosatrienoylcarnitine [mitochondria] + L-carnitine [cytosol]. HMR 2734, encoded by SLC25A20 or SLC25A29 or SLC22A4.
- (11Z,14Z,17Z)-eicosatrienoylcarnitine [mitochondria] + L-carnitine [cytosol] → (11Z,14Z,17Z)-eicosatrienoylcarnitine [cytosol] + L-carnitine [mitochondria]. (reversible), encoded by SLC25A20 or SLC25A29 or SLC22A4.
- 13,16,19-docosatrienoylcarnitine [cytosol] + L-carnitine [mitochondria] → 13,16,19-docosatrienoylcarnitine [mitochondria] + L-carnitine [cytosol]. HMR 2737, encoded by SLC25A20 or SLC25A29 or SLC22A4.
- 13,16,19-docosatrienoylcarnitine [mitochondria] + L-carnitine [cytosol] → 13,16,19-docosatrienoylcarnitine [cytosol] + L-carnitine [mitochondria]. (reversible), encoded by SLC25A20 or SLC25A29 or SLC22A4.
- 10,13,16,19-docosatetraenoylcarnitine [cytosol] + L-carnitine [mitochondria] → 10,13,16,19-docosatetraenoylcarnitine [mitochondria] + L-carnitine [cytosol]. HMR 2740, encoded by SLC25A20 or SLC25A29 or SLC22A4.
- 10,13,16,19-docosatetraenoylcarnitine [mitochondria] + L-carnitine [cytosol] → 10,13,16,19-docosatetraenoylcarnitine [cytosol] + L-carnitine [mitochondria]. (reversible), encoded by SLC25A20 or SLC25A29 or SLC22A4.
- (4Z,7Z,10Z,13Z,16Z)-docosapentaenoylcarnitine [cytosol] + L-carnitine [mitochondria] → (4Z,7Z,10Z,13Z,16Z)-docosapentaenoylcarnitine [mitochondria] + L-carnitine [cytosol]. HMR 2764, encoded by SLC25A20 or SLC25A29 or SLC22A4.
- (4Z,7Z,10Z,13Z,16Z)-docosapentaenoylcarnitine [mitochondria] + L-carnitine [cytosol] → (4Z,7Z,10Z,13Z,16Z)-docosapentaenoylcarnitine [cytosol] + L-carnitine [mitochondria]. (reversible), encoded by SLC25A20 or SLC25A29 or SLC22A4.
- (13Z,16Z)-docosadienoylcarnitine [cytosol] + L-carnitine [mitochondria] → (13Z,16Z)-docosadienoylcarnitine [mitochondria] + L-carnitine [cytosol]. HMR 2772, encoded by SLC25A20 or SLC25A29 or SLC22A4.
- (13Z,16Z)-docosadienoylcarnitine [mitochondria] + L-carnitine [cytosol] → (13Z,16Z)-docosadienoylcarnitine [cytosol] + L-carnitine [mitochondria]. (reversible), encoded by SLC25A20 or SLC25A29 or SLC22A4.
- 10,13,16-docosatrienoylcarnitine [cytosol] + L-carnitine [mitochondria] → 10,13,16-docosatrienoylcarnitine [mitochondria] + L-carnitine [cytosol]. HMR 2775, encoded by SLC25A20 or SLC25A29 or SLC22A4.
- 10,13,16-docosatrienoylcarnitine [mitochondria] + L-carnitine [cytosol] → 10,13,16-docosatrienoylcarnitine [cytosol] + L-carnitine [mitochondria]. (reversible), encoded by SLC25A20 or SLC25A29 or SLC22A4.
- 4(R),8-dimethyl-nonanoyl-CoA + L-carnitine → 4,8-dimethylnonanoylcarnitine + CoA in the mitochondria. HMR_3519, no gene assigned.
- 4,8-dimethylnonanoylcarnitine + CoA → 4(R),8-dimethyl-nonanoyl-CoA + L-carnitine in the mitochondria. (reversible), no gene assigned.
- L-carnitine [mitochondria] + O-butanoylcarnitine [cytosol] → L-carnitine [cytosol] + O-butanoylcarnitine [mitochondria]. (reversible), encoded by SLC25A20.
- L-carnitine [cytosol] + tetradecanoylcarnitine [mitochondria] → L-carnitine [mitochondria] + tetradecanoylcarnitine [cytosol]. HMR 2609, encoded by SLC25A20 or SLC25A29 or SLC22A4.
- L-carnitine [mitochondria] + O-propanoylcarnitine [cytosol] → L-carnitine [cytosol] + O-propanoylcarnitine [mitochondria]. (reversible), encoded by SLC25A20 or SLC25A29.
- L-carnitine [cytosol] + tetradecenoylcarnitine(5) [mitochondria] → L-carnitine [mitochondria] + tetradecenoylcarnitine(5) [cytosol]. HMR_2612, encoded by SLC25A20 or SLC25A29 or SLC22A4.
- L-carnitine [mitochondria] + tridecanoylcarnitine [cytosol] → L-carnitine [cytosol] + tridecanoylcarnitine [mitochondria]. (reversible), encoded by SLC25A20 or SLC25A29 or SLC22A4.
- L-carnitine [cytosol] + tetradecenoylcarnitine(7) [mitochondria] → L-carnitine [mitochondria] + tetradecenoylcarnitine(7) [cytosol]. HMR_2616, encoded by SLC25A20 or SLC25A29 or SLC22A4.
- L-carnitine [mitochondria] + tetradecanoylcarnitine [cytosol] → L-carnitine [cytosol] + tetradecanoylcarnitine [mitochondria]. (reversible), encoded by SLC25A20 or SLC25A29 or SLC22A4.
- L-carnitine [cytosol] + tetradecenoylcarnitine(9) [mitochondria] → L-carnitine [mitochondria] + tetradecenoylcarnitine(9) [cytosol]. HMR 2621, encoded by SLC25A20 or SLC25A29 or SLC22A4.
- L-carnitine [mitochondria] + tetradecenoylcarnitine(5) [cytosol] → L-carnitine [cytosol] + tetradecenoylcarnitine(5) [mitochondria]. (reversible), encoded by SLC25A20 or SLC25A29 or SLC22A4.
- L-carnitine [cytosol] + pentadecanoylcarnitine [mitochondria] → L-carnitine [mitochondria] + pentadecanoylcarnitine [cytosol]. HMR 2624, encoded by SLC25A20 or SLC25A29 or SLC22A4.
- L-carnitine [mitochondria] + tetradecenoylcarnitine(7) [cytosol] → L-carnitine [cytosol] + tetradecenoylcarnitine(7) [mitochondria]. (reversible), encoded by SLC25A20 or SLC25A29 or SLC22A4.
- L-carnitine [cytosol] + L-palmitoylcarnitine [mitochondria] → L-carnitine [mitochondria] + L-palmitoylcarnitine [cytosol]. HMR_2629, encoded by SLC25A20 or SLC25A29 or SLC22A4.
- L-carnitine [mitochondria] + tetradecenoylcarnitine(9) [cytosol] → L-carnitine [cytosol] + tetradecenoylcarnitine(9) [mitochondria]. (reversible), encoded by SLC25A20 or SLC25A29 or SLC22A4.
- hexadecenoylcarnitine(9) [mitochondria] + L-carnitine [cytosol] → hexadecenoylcarnitine(9) [cytosol] + L-carnitine [mitochondria]. HMR 2634, encoded by SLC25A20 or SLC25A29 or SLC22A4.
- hexadecenoylcarnitine(9) [cytosol] + L-carnitine [mitochondria] → hexadecenoylcarnitine(9) [mitochondria] + L-carnitine [cytosol]. (reversible), encoded by SLC25A20 or SLC25A29 or SLC22A4.
- CoA + hexadecenoylcarnitine(9) → pmet_HMR_2635_REV in the mitochondria. (reversible) (arm), encoded by CRAT or CPT2.
- 7.215e-06 prot_P43155 [extracellular] + pmet_HMR_2635_REV [mitochondria] → 7-hexadecenoyl-CoA [mitochondria] + L-carnitine [mitochondria]. (reversible) (No1), encoded by CRAT.
- 7-hexadecenoyl-CoA + L-carnitine → pmet_HMR_2635 in the mitochondria. (arm), encoded by CRAT or CPT2.
- 7.215e-06 prot_P43155 [extracellular] + pmet_HMR_2635 [mitochondria] → CoA [mitochondria] + hexadecenoylcarnitine(9) [mitochondria]. (No1), encoded by CRAT.
- 0.0057438 prot_P23786 [extracellular] + pmet_HMR_2635 [mitochondria] → CoA [mitochondria] + hexadecenoylcarnitine(9) [mitochondria]. (No2), encoded by CPT2.
- L-carnitine [mitochondria] + pentadecanoylcarnitine [cytosol] → L-carnitine [cytosol] + pentadecanoylcarnitine [mitochondria]. (reversible), encoded by SLC25A20 or SLC25A29 or SLC22A4.
- L-carnitine [cytosol] + palmitoleoyl-carnitine [mitochondria] → L-carnitine [mitochondria] + palmitoleoyl-carnitine [cytosol]. HMR_2638, encoded by SLC25A20 or SLC25A29 or SLC22A4.
- L-carnitine [mitochondria] + L-palmitoylcarnitine [cytosol] → L-carnitine [cytosol] + L-palmitoylcarnitine [mitochondria]. (reversible), encoded by SLC25A20 or SLC25A29 or SLC22A4.
- heptadecanoylcarnitine [mitochondria] + L-carnitine [cytosol] → heptadecanoylcarnitine [cytosol] + L-carnitine [mitochondria]. HMR 2644, encoded by SLC25A20 or SLC25A29 or SLC22A4.
- heptadecanoylcarnitine [cytosol] + L-carnitine [mitochondria] → heptadecanoylcarnitine [mitochondria] + L-carnitine [cytosol]. (reversible), encoded by SLC25A20 or SLC25A29 or SLC22A4.
- CoA + heptadecanoylcarnitine → pmet_HMR_2646 in the mitochondria. (arm), encoded by CRAT or CPT2.
- 7.215e-06 prot_P43155 [extracellular] + pmet_HMR_2646 [mitochondria] → heptadecanoyl-CoA [mitochondria] + L-carnitine [mitochondria]. (No1), encoded by CRAT.
- heptadecanoyl-CoA + L-carnitine → pmet_HMR_2646_REV in the mitochondria. (reversible) (arm), encoded by CRAT or CPT2.
- 7.215e-06 prot_P43155 [extracellular] + pmet_HMR_2646_REV [mitochondria] → CoA [mitochondria] + heptadecanoylcarnitine [mitochondria]. (reversible) (No1), encoded by CRAT.
- 0.0057438 prot_P23786 [extracellular] + pmet_HMR_2646_REV [mitochondria] → CoA [mitochondria] + heptadecanoylcarnitine [mitochondria]. (reversible) (No2), encoded by CPT2.
- L-carnitine [mitochondria] + palmitoleoyl-carnitine [cytosol] → L-carnitine [cytosol] + palmitoleoyl-carnitine [mitochondria]. (reversible), encoded by SLC25A20 or SLC25A29 or SLC22A4.
- heptadecenoylcarnitine(7) [mitochondria] + L-carnitine [cytosol] → heptadecenoylcarnitine(7) [cytosol] + L-carnitine [mitochondria]. HMR 2649, encoded by SLC25A20 or SLC25A29 or SLC22A4.
- heptadecenoylcarnitine(7) [cytosol] + L-carnitine [mitochondria] → heptadecenoylcarnitine(7) [mitochondria] + L-carnitine [cytosol]. (reversible), encoded by SLC25A20 or SLC25A29 or SLC22A4.
- CoA + heptadecenoylcarnitine(7) → pmet_HMR_2650_REV in the mitochondria. (reversible) (arm), encoded by CRAT or CPT2.
- 7.215e-06 prot_P43155 [extracellular] + pmet_HMR_2650_REV [mitochondria] → (10Z)-heptadecenoyl-CoA [mitochondria] + L-carnitine [mitochondria]. (reversible) (No1), encoded by CRAT.
- (10Z)-heptadecenoyl-CoA + L-carnitine → pmet_HMR_2650 in the mitochondria. (arm), encoded by CRAT or CPT2.
- 7.215e-06 prot_P43155 [extracellular] + pmet_HMR_2650 [mitochondria] → CoA [mitochondria] + heptadecenoylcarnitine(7) [mitochondria]. (No1), encoded by CRAT.
- 0.0057438 prot_P23786 [extracellular] + pmet_HMR_2650 [mitochondria] → CoA [mitochondria] + heptadecenoylcarnitine(7) [mitochondria]. (No2), encoded by CPT2.
- heptadecenoylcarnitine(8) [cytosol] + L-carnitine [mitochondria] → heptadecenoylcarnitine(8) [mitochondria] + L-carnitine [cytosol]. (reversible), encoded by SLC25A20 or SLC25A29 or SLC22A4.
- heptadecenoylcarnitine(8) [mitochondria] + L-carnitine [cytosol] → heptadecenoylcarnitine(8) [cytosol] + L-carnitine [mitochondria]. HMR 2652, encoded by SLC25A20 or SLC25A29 or SLC22A4.
- L-carnitine [mitochondria] + stearoylcarnitine [cytosol] → L-carnitine [cytosol] + stearoylcarnitine [mitochondria]. (reversible), encoded by SLC25A20 or SLC25A29 or SLC22A4.
- L-carnitine [cytosol] + stearoylcarnitine [mitochondria] → L-carnitine [mitochondria] + stearoylcarnitine [cytosol]. HMR_2655, encoded by SLC25A20 or SLC25A29 or SLC22A4.
- L-carnitine [mitochondria] + octadecenoylcarnitine(5) [cytosol] → L-carnitine [cytosol] + octadecenoylcarnitine(5) [mitochondria]. (reversible), encoded by SLC25A20 or SLC25A29 or SLC22A4.
- L-carnitine [cytosol] + octadecenoylcarnitine(5) [mitochondria] → L-carnitine [mitochondria] + octadecenoylcarnitine(5) [cytosol]. HMR_2658, encoded by SLC25A20 or SLC25A29 or SLC22A4.
- L-carnitine [mitochondria] + octadecenoylcarnitine(7) [cytosol] → L-carnitine [cytosol] + octadecenoylcarnitine(7) [mitochondria]. (reversible), encoded by SLC25A20 or SLC25A29 or SLC22A4.
- L-carnitine [cytosol] + octadecenoylcarnitine(7) [mitochondria] → L-carnitine [mitochondria] + octadecenoylcarnitine(7) [cytosol]. HMR 2661, encoded by SLC25A20 or SLC25A29 or SLC22A4.
- L-carnitine [mitochondria] + L-oleoylcarnitine [cytosol] → L-carnitine [cytosol] + L-oleoylcarnitine [mitochondria]. (reversible), encoded by SLC25A20 or SLC25A29 or SLC22A4.
- L-carnitine [cytosol] + L-oleoylcarnitine [mitochondria] → L-carnitine [mitochondria] + L-oleoylcarnitine [cytosol]. HMR_2664, encoded by SLC25A20 or SLC25A29 or SLC22A4.
- L-carnitine [mitochondria] + octadecenoylcarnitine(11) [cytosol] → L-carnitine [cytosol] + octadecenoylcarnitine(11) [mitochondria]. (reversible), encoded by SLC25A20 or SLC25A29 or SLC22A4.
- L-carnitine [cytosol] + octadecenoylcarnitine(11) [mitochondria] → L-carnitine [mitochondria] + octadecenoylcarnitine(11) [cytosol]. HMR 2670, encoded by SLC25A20 or SLC25A29 or SLC22A4.
- L-carnitine [mitochondria] + nonadecanoylcarnitine [cytosol] → L-carnitine [cytosol] + nonadecanoylcarnitine [mitochondria]. (reversible), encoded by SLC25A20 or SLC25A29 or SLC22A4.
- L-carnitine [cytosol] + nonadecanoylcarnitine [mitochondria] → L-carnitine [mitochondria] + nonadecanoylcarnitine [cytosol]. HMR 2676, encoded by SLC25A20 or SLC25A29 or SLC22A4.
- eicosanoylcarnitine [cytosol] + L-carnitine [mitochondria] → eicosanoylcarnitine [mitochondria] + L-carnitine [cytosol]. (reversible), encoded by SLC25A20 or SLC25A29 or SLC22A4.
- eicosanoylcarnitine [mitochondria] + L-carnitine [cytosol] → eicosanoylcarnitine [cytosol] + L-carnitine [mitochondria]. HMR 2679, encoded by SLC25A20 or SLC25A29 or SLC22A4.
- eicosenoylcarnitine(7) [cytosol] + L-carnitine [mitochondria] → eicosenoylcarnitine(7) [mitochondria] + L-carnitine [cytosol]. (reversible), encoded by SLC25A20 or SLC25A29 or SLC22A4.
- eicosenoylcarnitine(7) [mitochondria] + L-carnitine [cytosol] → eicosenoylcarnitine(7) [cytosol] + L-carnitine [mitochondria]. HMR 2682, encoded by SLC25A20 or SLC25A29 or SLC22A4.
- eicosenoylcarnitine(9) [cytosol] + L-carnitine [mitochondria] → eicosenoylcarnitine(9) [mitochondria] + L-carnitine [cytosol]. (reversible), encoded by SLC25A20 or SLC25A29 or SLC22A4.
- eicosenoylcarnitine(9) [mitochondria] + L-carnitine [cytosol] → eicosenoylcarnitine(9) [cytosol] + L-carnitine [mitochondria]. HMR 2685, encoded by SLC25A20 or SLC25A29 or SLC22A4.
- eicosenoylcarnitine(11) [cytosol] + L-carnitine [mitochondria] → eicosenoylcarnitine(11) [mitochondria] + L-carnitine [cytosol]. (reversible), encoded by SLC25A20 or SLC25A29 or SLC22A4.
- eicosenoylcarnitine(11) [mitochondria] + L-carnitine [cytosol] → eicosenoylcarnitine(11) [cytosol] + L-carnitine [mitochondria]. HMR 2688, encoded by SLC25A20 or SLC25A29 or SLC22A4.
- heneicosanoylcarnitine [cytosol] + L-carnitine [mitochondria] → heneicosanoylcarnitine [mitochondria] + L-carnitine [cytosol]. (reversible), encoded by SLC25A20 or SLC25A29 or SLC22A4.
- heneicosanoylcarnitine [mitochondria] + L-carnitine [cytosol] → heneicosanoylcarnitine [cytosol] + L-carnitine [mitochondria]. HMR 2700, encoded by SLC25A20 or SLC25A29 or SLC22A4.
- docosanoylcarnitine [cytosol] + L-carnitine [mitochondria] → docosanoylcarnitine [mitochondria] + L-carnitine [cytosol]. (reversible), encoded by SLC25A20 or SLC25A29 or SLC22A4.
- docosanoylcarnitine [mitochondria] + L-carnitine [cytosol] → docosanoylcarnitine [cytosol] + L-carnitine [mitochondria]. HMR 2703, encoded by SLC25A20 or SLC25A29 or SLC22A4.
- docosenoylcarnitine [cytosol] + L-carnitine [mitochondria] → docosenoylcarnitine [mitochondria] + L-carnitine [cytosol]. (reversible), encoded by SLC25A20 or SLC25A29 or SLC22A4.
- docosenoylcarnitine [mitochondria] + L-carnitine [cytosol] → docosenoylcarnitine [cytosol] + L-carnitine [mitochondria]. HMR 2706, encoded by SLC25A20 or SLC25A29 or SLC22A4.
- docosenoylcarnitine(11) [cytosol] + L-carnitine [mitochondria] → docosenoylcarnitine(11) [mitochondria] + L-carnitine [cytosol]. (reversible), encoded by SLC25A20 or SLC25A29 or SLC22A4.
- docosenoylcarnitine(11) [mitochondria] + L-carnitine [cytosol] → docosenoylcarnitine(11) [cytosol] + L-carnitine [mitochondria]. HMR 2709, encoded by SLC25A20 or SLC25A29 or SLC22A4.
- L-carnitine [mitochondria] + octadecatrienoylcarnitine [cytosol] → L-carnitine [cytosol] + octadecatrienoylcarnitine [mitochondria]. (reversible), encoded by SLC25A20 or SLC25A29 or SLC22A4.
- L-carnitine [cytosol] + octadecatrienoylcarnitine [mitochondria] → L-carnitine [mitochondria] + octadecatrienoylcarnitine [cytosol]. HMR 2712, encoded by SLC25A20 or SLC25A29 or SLC22A4.
- docosahexaenoylcarnitine [cytosol] + L-carnitine [mitochondria] → docosahexaenoylcarnitine [mitochondria] + L-carnitine [cytosol]. (reversible), encoded by SLC25A20 or SLC25A29 or SLC22A4.
- docosahexaenoylcarnitine [mitochondria] + L-carnitine [cytosol] → docosahexaenoylcarnitine [cytosol] + L-carnitine [mitochondria]. HMR 2731, encoded by SLC25A20 or SLC25A29 or SLC22A4.
- L-carnitine [mitochondria] + linoleic-carnitine [cytosol] → L-carnitine [cytosol] + linoleic-carnitine [mitochondria]. (reversible), encoded by SLC25A20 or SLC25A29 or SLC22A4.
- L-carnitine [cytosol] + linoleic-carnitine [mitochondria] → L-carnitine [mitochondria] + linoleic-carnitine [cytosol]. HMR_2744, encoded by SLC25A20 or SLC25A29 or SLC22A4.
- gamma-linolenoylcarnitine [cytosol] + L-carnitine [mitochondria] → gamma-linolenoylcarnitine [mitochondria] + L-carnitine [cytosol]. (reversible), encoded by SLC25A20 or SLC25A29 or SLC22A4.
- gamma-linolenoylcarnitine [mitochondria] + L-carnitine [cytosol] → gamma-linolenoylcarnitine [cytosol] + L-carnitine [mitochondria]. HMR_2748, encoded by SLC25A20 or SLC25A29 or SLC22A4.
- eicosatrienoylcarnitine [cytosol] + L-carnitine [mitochondria] → eicosatrienoylcarnitine [mitochondria] + L-carnitine [cytosol]. (reversible), encoded by SLC25A20 or SLC25A29 or SLC22A4.
- eicosatrienoylcarnitine [mitochondria] + L-carnitine [cytosol] → eicosatrienoylcarnitine [cytosol] + L-carnitine [mitochondria]. HMR 2753, encoded by SLC25A20 or SLC25A29 or SLC22A4.
- arachidonyl-carnitine [cytosol] + L-carnitine [mitochondria] → arachidonyl-carnitine [mitochondria] + L-carnitine [cytosol]. (reversible), encoded by SLC25A20 or SLC25A29 or SLC22A4.
- arachidonyl-carnitine [mitochondria] + L-carnitine [cytosol] → arachidonyl-carnitine [cytosol] + L-carnitine [mitochondria]. HMR 2757, encoded by SLC25A20 or SLC25A29 or SLC22A4.
- L-carnitine [mitochondria] + ocosatetraenoylcarnitine [cytosol] → L-carnitine [cytosol] + ocosatetraenoylcarnitine [mitochondria]. (reversible), encoded by SLC25A20 or SLC25A29 or SLC22A4.
- L-carnitine [cytosol] + ocosatetraenoylcarnitine [mitochondria] → L-carnitine [mitochondria] + ocosatetraenoylcarnitine [cytosol]. HMR 2760, encoded by SLC25A20 or SLC25A29 or SLC22A4.
- eicosadienoylcarnitine [cytosol] + L-carnitine [mitochondria] → eicosadienoylcarnitine [mitochondria] + L-carnitine [cytosol]. (reversible), encoded by SLC25A20 or SLC25A29 or SLC22A4.
- eicosadienoylcarnitine [mitochondria] + L-carnitine [cytosol] → eicosadienoylcarnitine [cytosol] + L-carnitine [mitochondria]. HMR 2769, encoded by SLC25A20 or SLC25A29 or SLC22A4.
- (9E)-tetradecenoyl-CoA + L-carnitine → pmet_HMR_2613 in the mitochondria. (arm), encoded by CRAT or CPT2.
- 7.215e-06 prot_P43155 [extracellular] + pmet_HMR_2613 [mitochondria] → CoA [mitochondria] + tetradecenoylcarnitine(5) [mitochondria]. (No1), encoded by CRAT.
- CoA + tetradecenoylcarnitine(5) → pmet_HMR_2613_REV in the mitochondria. (reversible) (arm), encoded by CRAT or CPT2.
- 7.215e-06 prot_P43155 [extracellular] + pmet_HMR_2613_REV [mitochondria] → (9E)-tetradecenoyl-CoA [mitochondria] + L-carnitine [mitochondria]. (reversible) (No1), encoded by CRAT.
- (7Z)-tetradecenoyl-CoA + L-carnitine → pmet_HMR_2618 in the mitochondria. (arm), encoded by CRAT or CPT2.
- 7.215e-06 prot_P43155 [extracellular] + pmet_HMR_2618 [mitochondria] → CoA [mitochondria] + tetradecenoylcarnitine(7) [mitochondria]. (No1), encoded by CRAT.
- CoA + tetradecenoylcarnitine(7) → pmet_HMR_2618_REV in the mitochondria. (reversible) (arm), encoded by CRAT or CPT2.
- 7.215e-06 prot_P43155 [extracellular] + pmet_HMR_2618_REV [mitochondria] → (7Z)-tetradecenoyl-CoA [mitochondria] + L-carnitine [mitochondria]. (reversible) (No1), encoded by CRAT.
- 5-tetradecenoyl-CoA + L-carnitine → pmet_HMR_2622 in the mitochondria. (arm), encoded by CRAT or CPT2.
- 7.215e-06 prot_P43155 [extracellular] + pmet_HMR_2622 [mitochondria] → CoA [mitochondria] + tetradecenoylcarnitine(9) [mitochondria]. (No1), encoded by CRAT.
- CoA + tetradecenoylcarnitine(9) → pmet_HMR_2622_REV in the mitochondria. (reversible) (arm), encoded by CRAT or CPT2.
- 7.215e-06 prot_P43155 [extracellular] + pmet_HMR_2622_REV [mitochondria] → 5-tetradecenoyl-CoA [mitochondria] + L-carnitine [mitochondria]. (reversible) (No1), encoded by CRAT.
- 9-heptadecenoyl-CoA + L-carnitine → pmet_HMR_2653 in the mitochondria. (arm), encoded by CRAT or CPT2.
- 7.215e-06 prot_P43155 [extracellular] + pmet_HMR_2653 [mitochondria] → CoA [mitochondria] + heptadecenoylcarnitine(8) [mitochondria]. (No1), encoded by CRAT.
- CoA + heptadecenoylcarnitine(8) → pmet_HMR_2653_REV in the mitochondria. (reversible) (arm), encoded by CRAT or CPT2.
- 7.215e-06 prot_P43155 [extracellular] + pmet_HMR_2653_REV [mitochondria] → 9-heptadecenoyl-CoA [mitochondria] + L-carnitine [mitochondria]. (reversible) (No1), encoded by CRAT.
- (13Z)-octadecenoyl-CoA + L-carnitine → pmet_HMR_2659 in the mitochondria. (arm), encoded by CRAT or CPT2.
- 7.215e-06 prot_P43155 [extracellular] + pmet_HMR_2659 [mitochondria] → CoA [mitochondria] + octadecenoylcarnitine(5) [mitochondria]. (No1), encoded by CRAT.
- CoA + octadecenoylcarnitine(5) → pmet_HMR_2659_REV in the mitochondria. (reversible) (arm), encoded by CRAT or CPT2.
- 7.215e-06 prot_P43155 [extracellular] + pmet_HMR_2659_REV [mitochondria] → (13Z)-octadecenoyl-CoA [mitochondria] + L-carnitine [mitochondria]. (reversible) (No1), encoded by CRAT.
- (9E)-octadecenoyl-CoA + L-carnitine → pmet_HMR_2668 in the mitochondria. (arm), encoded by CRAT or CPT2.
- 7.215e-06 prot_P43155 [extracellular] + pmet_HMR_2668 [mitochondria] → (9E)-octadecenoylcarnitine [mitochondria] + CoA [mitochondria]. (No1), encoded by CRAT.
- (9E)-octadecenoylcarnitine + CoA → pmet_HMR_2668_REV in the mitochondria. (reversible) (arm), encoded by CRAT or CPT2.
- 7.215e-06 prot_P43155 [extracellular] + pmet_HMR_2668_REV [mitochondria] → (9E)-octadecenoyl-CoA [mitochondria] + L-carnitine [mitochondria]. (reversible) (No1), encoded by CRAT.
- (7Z)-octadecenoyl-CoA + L-carnitine → pmet_HMR_2671 in the mitochondria. (arm), encoded by CRAT or CPT2.
- 7.215e-06 prot_P43155 [extracellular] + pmet_HMR_2671 [mitochondria] → CoA [mitochondria] + octadecenoylcarnitine(11) [mitochondria]. (No1), encoded by CRAT.
- CoA + octadecenoylcarnitine(11) → pmet_HMR_2671_REV in the mitochondria. (reversible) (arm), encoded by CRAT or CPT2.
- 7.215e-06 prot_P43155 [extracellular] + pmet_HMR_2671_REV [mitochondria] → (7Z)-octadecenoyl-CoA [mitochondria] + L-carnitine [mitochondria]. (reversible) (No1), encoded by CRAT.
- (6Z,9Z)-octadecadienoyl-CoA + L-carnitine → pmet_HMR_2674 in the mitochondria. (arm), encoded by CRAT or CPT2.
- 7.215e-06 prot_P43155 [extracellular] + pmet_HMR_2674 [mitochondria] → (6Z,9Z)-octadecadienoylcarnitine [mitochondria] + CoA [mitochondria]. (No1), encoded by CRAT.
- (6Z,9Z)-octadecadienoylcarnitine + CoA → pmet_HMR_2674_REV in the mitochondria. (reversible) (arm), encoded by CRAT or CPT2.
- 7.215e-06 prot_P43155 [extracellular] + pmet_HMR_2674_REV [mitochondria] → (6Z,9Z)-octadecadienoyl-CoA [mitochondria] + L-carnitine [mitochondria]. (reversible) (No1), encoded by CRAT.
- (13Z)-eicosenoyl-CoA + L-carnitine → pmet_HMR_2683 in the mitochondria. (arm), encoded by CRAT or CPT2.
- 7.215e-06 prot_P43155 [extracellular] + pmet_HMR_2683 [mitochondria] → CoA [mitochondria] + eicosenoylcarnitine(7) [mitochondria]. (No1), encoded by CRAT.
- CoA + eicosenoylcarnitine(7) → pmet_HMR_2683_REV in the mitochondria. (reversible) (arm), encoded by CRAT or CPT2.
- 7.215e-06 prot_P43155 [extracellular] + pmet_HMR_2683_REV [mitochondria] → (13Z)-eicosenoyl-CoA [mitochondria] + L-carnitine [mitochondria]. (reversible) (No1), encoded by CRAT.
- (11Z)-eicosenoyl-CoA + L-carnitine → pmet_HMR_2686 in the mitochondria. (arm), encoded by CRAT or CPT2.
- 7.215e-06 prot_P43155 [extracellular] + pmet_HMR_2686 [mitochondria] → CoA [mitochondria] + eicosenoylcarnitine(9) [mitochondria]. (No1), encoded by CRAT.
- CoA + eicosenoylcarnitine(9) → pmet_HMR_2686_REV in the mitochondria. (reversible) (arm), encoded by CRAT or CPT2.
- 7.215e-06 prot_P43155 [extracellular] + pmet_HMR_2686_REV [mitochondria] → (11Z)-eicosenoyl-CoA [mitochondria] + L-carnitine [mitochondria]. (reversible) (No1), encoded by CRAT.
- 9-eicosenoyl-CoA + L-carnitine → pmet_HMR_2689 in the mitochondria. (arm), encoded by CRAT or CPT2.
- 7.215e-06 prot_P43155 [extracellular] + pmet_HMR_2689 [mitochondria] → CoA [mitochondria] + eicosenoylcarnitine(11) [mitochondria]. (No1), encoded by CRAT.
- CoA + eicosenoylcarnitine(11) → pmet_HMR_2689_REV in the mitochondria. (reversible) (arm), encoded by CRAT or CPT2.
- 7.215e-06 prot_P43155 [extracellular] + pmet_HMR_2689_REV [mitochondria] → 9-eicosenoyl-CoA [mitochondria] + L-carnitine [mitochondria]. (reversible) (No1), encoded by CRAT.
- (8Z,11Z)-eicosadienoyl-CoA + L-carnitine → pmet_HMR_2692 in the mitochondria. (arm), encoded by CRAT or CPT2.
- 7.215e-06 prot_P43155 [extracellular] + pmet_HMR_2692 [mitochondria] → (8Z,11Z)-eicosadienoylcarnitine [mitochondria] + CoA [mitochondria]. (No1), encoded by CRAT.
- (8Z,11Z)-eicosadienoylcarnitine + CoA → pmet_HMR_2692_REV in the mitochondria. (reversible) (arm), encoded by CRAT or CPT2.
- 7.215e-06 prot_P43155 [extracellular] + pmet_HMR_2692_REV [mitochondria] → (8Z,11Z)-eicosadienoyl-CoA [mitochondria] + L-carnitine [mitochondria]. (reversible) (No1), encoded by CRAT.
- (5Z,8Z,11Z)-eicosatrienoyl-CoA + L-carnitine → pmet_HMR_2697 in the mitochondria. (arm), encoded by CRAT or CPT2.
- 7.215e-06 prot_P43155 [extracellular] + pmet_HMR_2697 [mitochondria] → (5Z,8Z,11Z)-eicosatrienoylcarnitine [mitochondria] + CoA [mitochondria]. (No1), encoded by CRAT.
- (5Z,8Z,11Z)-eicosatrienoylcarnitine + CoA → pmet_HMR_2697_REV in the mitochondria. (reversible) (arm), encoded by CRAT or CPT2.
- 7.215e-06 prot_P43155 [extracellular] + pmet_HMR_2697_REV [mitochondria] → (5Z,8Z,11Z)-eicosatrienoyl-CoA [mitochondria] + L-carnitine [mitochondria]. (reversible) (No1), encoded by CRAT.
- (13Z)-docosenoyl-CoA + L-carnitine → pmet_HMR_2707 in the mitochondria. (arm), encoded by CRAT or CPT2.
- 7.215e-06 prot_P43155 [extracellular] + pmet_HMR_2707 [mitochondria] → CoA [mitochondria] + docosenoylcarnitine [mitochondria]. (No1), encoded by CRAT.
- CoA + docosenoylcarnitine → pmet_HMR_2707_REV in the mitochondria. (reversible) (arm), encoded by CRAT or CPT2.
- 7.215e-06 prot_P43155 [extracellular] + pmet_HMR_2707_REV [mitochondria] → (13Z)-docosenoyl-CoA [mitochondria] + L-carnitine [mitochondria]. (reversible) (No1), encoded by CRAT.
- (11Z)-docosenoyl-CoA + L-carnitine → pmet_HMR_2710 in the mitochondria. (arm), encoded by CRAT or CPT2.
- 7.215e-06 prot_P43155 [extracellular] + pmet_HMR_2710 [mitochondria] → CoA [mitochondria] + docosenoylcarnitine(11) [mitochondria]. (No1), encoded by CRAT.
- CoA + docosenoylcarnitine(11) → pmet_HMR_2710_REV in the mitochondria. (reversible) (arm), encoded by CRAT or CPT2.
- 7.215e-06 prot_P43155 [extracellular] + pmet_HMR_2710_REV [mitochondria] → (11Z)-docosenoyl-CoA [mitochondria] + L-carnitine [mitochondria]. (reversible) (No1), encoded by CRAT.
- (6Z,9Z,12Z,15Z)-octadecatetraenoyl-CoA + L-carnitine → pmet_HMR_2716 in the mitochondria. (arm), encoded by CRAT or CPT2.
- 7.215e-06 prot_P43155 [extracellular] + pmet_HMR_2716 [mitochondria] → (6Z,9Z,12Z,15Z)-octadecatetraenoylcarnitine [mitochondria] + CoA [mitochondria]. (No1), encoded by CRAT.
- (6Z,9Z,12Z,15Z)-octadecatetraenoylcarnitine + CoA → pmet_HMR_2716_REV in the mitochondria. (reversible) (arm), encoded by CRAT or CPT2.
- 7.215e-06 prot_P43155 [extracellular] + pmet_HMR_2716_REV [mitochondria] → (6Z,9Z,12Z,15Z)-octadecatetraenoyl-CoA [mitochondria] + L-carnitine [mitochondria]. (reversible) (No1), encoded by CRAT.
- (8Z,11Z,14Z,17Z)-eicosatetraenoyl-CoA + L-carnitine → pmet_HMR_2719 in the mitochondria. (arm), encoded by CRAT or CPT2.
- 7.215e-06 prot_P43155 [extracellular] + pmet_HMR_2719 [mitochondria] → (8Z,11Z,14Z,17Z)-eicosatetraenoylcarnitine [mitochondria] + CoA [mitochondria]. (No1), encoded by CRAT.
- (8Z,11Z,14Z,17Z)-eicosatetraenoylcarnitine + CoA → pmet_HMR_2719_REV in the mitochondria. (reversible) (arm), encoded by CRAT or CPT2.
- 7.215e-06 prot_P43155 [extracellular] + pmet_HMR_2719_REV [mitochondria] → (8Z,11Z,14Z,17Z)-eicosatetraenoyl-CoA [mitochondria] + L-carnitine [mitochondria]. (reversible) (No1), encoded by CRAT.
- (5Z,8Z,11Z,14Z,17Z)-eicosapentaenoyl-CoA + L-carnitine → pmet_HMR_2724 in the mitochondria. (arm), encoded by CRAT or CPT2.
- 7.215e-06 prot_P43155 [extracellular] + pmet_HMR_2724 [mitochondria] → (5Z,8Z,11Z,14Z,17Z)-eicosapentaenoylcarnitine [mitochondria] + CoA [mitochondria]. (No1), encoded by CRAT.
- (5Z,8Z,11Z,14Z,17Z)-eicosapentaenoylcarnitine + CoA → pmet_HMR_2724_REV in the mitochondria. (reversible) (arm), encoded by CRAT or CPT2.
- 7.215e-06 prot_P43155 [extracellular] + pmet_HMR_2724_REV [mitochondria] → (5Z,8Z,11Z,14Z,17Z)-eicosapentaenoyl-CoA [mitochondria] + L-carnitine [mitochondria]. (reversible) (No1), encoded by CRAT.
- (7Z,10Z,13Z,16Z,19Z)-docosapentaenoyl-CoA + L-carnitine → pmet_HMR_2729 in the mitochondria. (arm), encoded by CRAT or CPT2.
- 7.215e-06 prot_P43155 [extracellular] + pmet_HMR_2729 [mitochondria] → (7Z,10Z,13Z,16Z,19Z)-docosapentaenoylcarnitine [mitochondria] + CoA [mitochondria]. (No1), encoded by CRAT.
- (7Z,10Z,13Z,16Z,19Z)-docosapentaenoylcarnitine + CoA → pmet_HMR_2729_REV in the mitochondria. (reversible) (arm), encoded by CRAT or CPT2.
- 7.215e-06 prot_P43155 [extracellular] + pmet_HMR_2729_REV [mitochondria] → (7Z,10Z,13Z,16Z,19Z)-docosapentaenoyl-CoA [mitochondria] + L-carnitine [mitochondria]. (reversible) (No1), encoded by CRAT.
- (4Z,7Z,10Z,13Z,16Z,19Z)-docosahexaenoyl-CoA + L-carnitine → pmet_HMR_2732 in the mitochondria. (arm), encoded by CRAT or CPT2.

Subsystem: Carnitine shuttle (mitochondrial)